Cardiolipin Biosynthesis CL(20:2(11Z,14Z)/20:2(11Z,14Z)/20:2(11Z,14Z)/20:3(11Z,14Z,17Z)) (SMP0246713)

Organism: Homo sapiens
Category: Metabolite Pathway / Metabolic

Summary:
Cardiolipin (CL) is an important component of the inner mitochondrial membrane where it constitutes about 20% of the total lipid composition. It is essential for the optimal function of numerous enzymes that are involved in mitochondrial energy metabolism (Wikipedia). Cardiolipin biosynthesis occurs mainly in the mitochondria, but there also exists an alternative synthesis route for CDP-diacylglycerol that takes place in the endoplasmic reticulum. This second route may supplement this pathway. All membrane-localized enzymes are coloured dark green in the image. First, dihydroxyacetone phosphate (or glycerone phosphate) from glycolysis is used by the cytosolic enzyme glycerol-3-phosphate dehydrogenase [NAD(+)] to synthesize sn-glycerol 3-phosphate. Second, the mitochondrial outer membrane enzyme glycerol-3-phosphate acyltransferase esterifies an acyl-group to the sn-1 position of sn-glycerol 3-phosphate to form 1-acyl-sn-glycerol 3-phosphate (lysophosphatidic acid or LPA). Third, the enzyme 1-acyl-sn-glycerol-3-phosphate acyltransferase converts LPA into phosphatidic acid (PA or 1,2-diacyl-sn-glycerol 3-phosphate) by esterifying an acyl-group to the sn-2 position of the glycerol backbone. PA is then transferred to the inner mitochondrial membrane to continue cardiolipin synthesis. Fourth, magnesium-dependent phosphatidate cytidylyltransferase catalyzes the conversion of PA into CDP-diacylglycerol. Fifth, CDP-diacylglycerol--glycerol-3-phosphate 3-phosphatidyltransferase synthesizes phosphatidylglycerophosphate (PGP). Sixth, phosphatidylglycerophosphatase and protein-tyrosine phosphatase dephosphorylates PGP to form phosphatidylglycerol (PG). Last, cardiolipin synthase catalyzes the synthesis of cardiolipin by transferring a phosphatidyl group from a second CDP-diacylglycerol to PG. It requires a divalent metal cation cofactor.

Proteins:
Glycerol-3-phosphate dehydrogenase [NAD(+)], cytoplasmic (GPD1, P21695); 1-Acyl-sn-glycerol-3-phosphate acyltransferase epsilon (AGPAT5, Q9NUQ2); Phosphatidate cytidylyltransferase 2 (CDS2, O95674); CDP-diacylglycerol--glycerol-3-phosphate 3-phosphatidyltransferase, mitochondrial (PGS1, Q32NB8); Phosphatidylglycerophosphatase and protein-tyrosine phosphatase 1 (PTPMT1, Q8WUK0); Cardiolipin synthase (CRLS1, Q9UJA2); Glycerol-3-phosphate acyltransferase

Genes in the diagram:
GPAM

Metabolites:
Coenzyme A; Cytidine monophosphate; Cytidine triphosphate; Dihydroxyacetone phosphate; Eicosadienoyl-CoA; Glycerol 3-phosphate; Hydrogen Ion; LysoPA(20:2(11Z,14Z)/0:0); NAD; NADH; PA(20:2(11Z,14Z)/20:2(11Z,14Z)); PG(16:0/16:0); Phosphate; Pyrophosphate; Water

Reactions among these elements:
1. Dihydroxyacetone phosphate + NADH => Glycerol 3-phosphate + NAD; enzyme: Glycerol-3-phosphate dehydrogenase [NAD(+)], cytoplasmic (GPD1)
2. Eicosadienoyl-CoA + Glycerol 3-phosphate => Coenzyme A + LysoPA(20:2(11Z,14Z)/0:0); enzyme: Glycerol-3-phosphate acyltransferase (GPAM)
3. LysoPA(20:2(11Z,14Z)/0:0) + Eicosadienoyl-CoA => Coenzyme A + PA(20:2(11Z,14Z)/20:2(11Z,14Z)); enzyme: 1-Acyl-sn-glycerol-3-phosphate acyltransferase epsilon

References:
PMID 16678169, PMID 21173190, PMID 22409430, PMID 18238778, PMID 24549054, PMID 7772607, PMID 14702039, PMID 17974005